AGORA 1.03 Brevibacillus brevis NBRC 100599: Miscellaneous
Organism: Brevibacillus brevis NBRC 100599
3 reactions and 3 genes.

1. Carboxylic Acid Dissociation
   carbon dioxide + Water <-> proton + Bicarbonate  (cytosol)
   Genes: g.1051.peg.1388

2. Inorganic Triphosphatase, EC 3.6.1.25
   Water + triphosphate(5-) -> proton + hydrogenphosphate + Diphosphate  (cytosol)

3. Peroxidase (Multiple Substrates), EC 1.11.1.21, 1.11.1.6, 1.11.1.7
   Hydrogen peroxide + methanol -> formaldehyde + 2 Water  (cytosol)
   Genes: (g.1051.peg.2508 or g.1051.peg.2171) or g.1051.peg.2508